# Lipid phosphate phosphohydrolase 1 (gene PPAP2A, UniProt O14494, HMDBP00237, locus 5q11); also called PAP-2a, PAP2-alpha, PAP2a, Phosphatidate phosphohydrolase type 2a, Phosphatidic acid phosphatase 2a (part 1 of 13)

Organism: Homo sapiens
EC: 3.1.3.-, 3.1.3.106, 3.1.3.4, 3.6.1.75
Location: Cell membrane; Multi-pass membrane protein
General function: Involved in catalytic activity
Specific function: Broad-specificity phosphohydrolase that dephosphorylates exogenous bioactive glycerolipids and sphingolipids. Catalyzes the conversion of phosphatidic acid (PA) to diacylglycerol (DG). Pivotal regulator of lysophosphatidic acid (LPA) signaling in the cardiovascular system. Major enzyme responsible of dephosphorylating LPA in platelets, which terminates signaling actions of LPA. May control circulating, and possibly also regulate localized, LPA levels resulting from platelet activation. It has little activity towards ceramide-1-phosphate (C-1-P) and sphingosine-1-phosphate (S-1-P). The relative catalytic efficiency is LPA > PA > S-1-P > C-1-P. It's down-regulation may contribute to the development of colon adenocarcinoma.
Domains: PAP2 (PF01569)

## Reactions
A 1,2-diacylglycerol 3-phosphate + Water = a 1,2-diacyl-sn-glycerol + Phosphate (experimental data)
Phosphatidate + Water = 1,2-Diacyl-sn-glycerol + Phosphate (experimental data; R02239)
2-Acyl-1-alkyl-sn-glycero-3-phosphate + Water = 1-Alkyl-2-acylglycerol + Phosphate (experimental data; R04162)
reaction R06520 (experimental data)
reaction R06521 (experimental data)
Ceramide 1-phosphate + Water = N-Acylsphingosine + Phosphate (experimental data; R06522)

## Pathways
D-glyceric acidura (SMP00529); Ether lipid metabolism (map00565); Fabry disease (SMP00525); Familial lipoprotein lipase deficiency (SMP00530); Fat digestion and absorption (map04975); Fc gamma R-mediated phagocytosis (map04666); Gaucher Disease (SMP00349); Globoid Cell Leukodystrophy (SMP00348); Glycerol Kinase Deficiency (SMP00187); Glycerolipid metabolism (map00561); Glycerolipid Metabolism (SMP00039); Glycerophospholipid metabolism (map00564); Krabbe disease (SMP00526); Metachromatic Leukodystrophy (MLD) (SMP00347); Phospholipid Biosynthesis (SMP00025); Plasmalogen Synthesis (SMP00479); sphingolipid metabolism; Starch and sucrose metabolism (map00500)

## Associated metabolites
PA(16:0/16:0); PA(16:0/18:1(11Z)); PA(16:0/18:1(9Z)); PA(16:0/18:2(9Z,12Z)); PA(18:0/18:2(9Z,12Z)); PA(18:1(11Z)/18:1(11Z)); PA(18:1(11Z)/18:1(9Z)); PA(18:1(9Z)/18:1(11Z)); PA(18:1(9Z)/18:1(9Z)); Sphinganine 1-phosphate; Sphingosine 1-phosphate; Sphingosine; Sphinganine; Phosphate; Water; Cer(d18:1/12:0); Cer(d18:1/18:1(9Z)); Cer(d18:1/16:0); Cer(d18:1/18:0); Cer(d18:1/20:0); Cer(d18:1/22:0); Cer(d18:1/24:1(15Z)); Cer(d18:1/26:0); Cer(d18:1/24:0); Cer(d18:1/25:0); LysoPA(0:0/16:0); LysoPA(0:0/18:0); LysoPA(0:0/18:1(9Z)); LysoPA(0:0/18:2(9Z,12Z)); LysoPA(16:0/0:0); LysoPA(18:0/0:0); LysoPA(18:1(9Z)/0:0); LysoPA(18:2(9Z,12Z)/0:0); DG(14:0/14:0/0:0); DG(14:0/14:1(9Z)/0:0); DG(14:0/15:0/0:0); DG(14:0/16:0/0:0); DG(14:0/16:1(9Z)/0:0); DG(14:0/18:0/0:0); DG(14:0/18:1(11Z)/0:0); DG(14:0/18:1(9Z)/0:0); DG(14:0/18:2(9Z,12Z)/0:0); DG(14:0/18:3(6Z,9Z,12Z)/0:0); DG(14:0/18:3(9Z,12Z,15Z)/0:0); DG(14:0/18:4(6Z,9Z,12Z,15Z)/0:0); DG(14:0/20:0/0:0); DG(14:0/20:1(11Z)/0:0); DG(14:0/20:2(11Z,14Z)/0:0); DG(14:0/20:3(5Z,8Z,11Z)/0:0); DG(14:0/20:3(8Z,11Z,14Z)/0:0); DG(14:0/20:4(5Z,8Z,11Z,14Z)/0:0); DG(14:0/20:4(8Z,11Z,14Z,17Z)/0:0); DG(14:0/20:5(5Z,8Z,11Z,14Z,17Z)/0:0); DG(14:0/22:0/0:0); DG(14:0/22:1(13Z)/0:0); DG(14:0/22:2(13Z,16Z)/0:0); DG(14:0/22:4(7Z,10Z,13Z,16Z)/0:0); DG(14:0/22:5(4Z,7Z,10Z,13Z,16Z)/0:0); DG(14:0/22:5(7Z,10Z,13Z,16Z,19Z)/0:0); DG(14:0/22:6(4Z,7Z,10Z,13Z,16Z,19Z)/0:0); DG(14:0/24:0/0:0); DG(14:0/24:1(15Z)/0:0); DG(14:1(9Z)/14:0/0:0); DG(14:1(9Z)/14:1(9Z)/0:0); DG(14:1(9Z)/15:0/0:0); DG(14:1(9Z)/16:0/0:0); DG(14:1(9Z)/16:1(9Z)/0:0); DG(14:1(9Z)/18:0/0:0); DG(14:1(9Z)/18:1(11Z)/0:0); DG(14:1(9Z)/18:1(9Z)/0:0); DG(14:1(9Z)/18:2(9Z,12Z)/0:0); DG(14:1(9Z)/18:3(6Z,9Z,12Z)/0:0); DG(14:1(9Z)/18:3(9Z,12Z,15Z)/0:0); DG(14:1(9Z)/18:4(6Z,9Z,12Z,15Z)/0:0); DG(14:1(9Z)/20:0/0:0); DG(14:1(9Z)/20:1(11Z)/0:0); DG(14:1(9Z)/20:2(11Z,14Z)/0:0); DG(14:1(9Z)/20:3(5Z,8Z,11Z)/0:0); DG(14:1(9Z)/20:3(8Z,11Z,14Z)/0:0); DG(14:1(9Z)/20:4(5Z,8Z,11Z,14Z)/0:0); DG(14:1(9Z)/20:4(8Z,11Z,14Z,17Z)/0:0); DG(14:1(9Z)/20:5(5Z,8Z,11Z,14Z,17Z)/0:0); DG(14:1(9Z)/22:0/0:0); DG(14:1(9Z)/22:1(13Z)/0:0); DG(14:1(9Z)/22:2(13Z,16Z)/0:0); DG(14:1(9Z)/22:4(7Z,10Z,13Z,16Z)/0:0); DG(14:1(9Z)/22:5(4Z,7Z,10Z,13Z,16Z)/0:0); DG(14:1(9Z)/22:5(7Z,10Z,13Z,16Z,19Z)/0:0); DG(14:1(9Z)/22:6(4Z,7Z,10Z,13Z,16Z,19Z)/0:0); DG(14:1(9Z)/24:0/0:0); DG(14:1(9Z)/24:1(15Z)/0:0); DG(15:0/14:0/0:0); DG(15:0/14:1(9Z)/0:0); DG(15:0/15:0/0:0); DG(15:0/16:0/0:0); DG(15:0/16:1(9Z)/0:0); DG(15:0/18:0/0:0); DG(15:0/18:1(11Z)/0:0); DG(15:0/18:1(9Z)/0:0); DG(15:0/18:2(9Z,12Z)/0:0); DG(15:0/18:3(6Z,9Z,12Z)/0:0); DG(15:0/18:3(9Z,12Z,15Z)/0:0); DG(15:0/18:4(6Z,9Z,12Z,15Z)/0:0); DG(15:0/20:0/0:0); DG(15:0/20:1(11Z)/0:0); DG(15:0/20:2(11Z,14Z)/0:0); DG(15:0/20:3(5Z,8Z,11Z)/0:0); DG(15:0/20:3(8Z,11Z,14Z)/0:0); DG(15:0/20:4(5Z,8Z,11Z,14Z)/0:0); DG(15:0/20:4(8Z,11Z,14Z,17Z)/0:0); DG(15:0/20:5(5Z,8Z,11Z,14Z,17Z)/0:0); DG(15:0/22:0/0:0); DG(15:0/22:1(13Z)/0:0); DG(15:0/22:2(13Z,16Z)/0:0); DG(15:0/22:4(7Z,10Z,13Z,16Z)/0:0); DG(15:0/22:5(4Z,7Z,10Z,13Z,16Z)/0:0); DG(15:0/22:5(7Z,10Z,13Z,16Z,19Z)/0:0); DG(15:0/22:6(4Z,7Z,10Z,13Z,16Z,19Z)/0:0); DG(15:0/24:0/0:0); DG(15:0/24:1(15Z)/0:0); DG(16:0/14:0/0:0); DG(16:0/14:1(9Z)/0:0); DG(16:0/15:0/0:0); DG(16:0/16:0/0:0); DG(16:0/16:1(9Z)/0:0); DG(16:0/18:0/0:0); DG(16:0/18:1(11Z)/0:0); DG(16:0/18:1(9Z)/0:0); DG(16:0/18:2(9Z,12Z)/0:0); DG(16:0/18:3(6Z,9Z,12Z)/0:0); DG(16:0/18:3(9Z,12Z,15Z)/0:0); DG(16:0/18:4(6Z,9Z,12Z,15Z)/0:0); DG(16:0/20:0/0:0); DG(16:0/20:1(11Z)/0:0); DG(16:0/20:2(11Z,14Z)/0:0); DG(16:0/20:3(5Z,8Z,11Z)/0:0); DG(16:0/20:3(8Z,11Z,14Z)/0:0); DG(16:0/20:4(5Z,8Z,11Z,14Z)/0:0); DG(16:0/20:4(8Z,11Z,14Z,17Z)/0:0); DG(16:0/20:5(5Z,8Z,11Z,14Z,17Z)/0:0); DG(16:0/22:0/0:0); DG(16:0/22:1(13Z)/0:0); DG(16:0/22:2(13Z,16Z)/0:0); DG(16:0/22:4(7Z,10Z,13Z,16Z)/0:0); DG(16:0/22:5(4Z,7Z,10Z,13Z,16Z)/0:0); DG(16:0/22:5(7Z,10Z,13Z,16Z,19Z)/0:0); DG(16:0/22:6(4Z,7Z,10Z,13Z,16Z,19Z)/0:0); DG(16:0/24:0/0:0); DG(16:0/24:1(15Z)/0:0); DG(16:1(9Z)/14:0/0:0); DG(16:1(9Z)/14:1(9Z)/0:0); DG(16:1(9Z)/15:0/0:0); DG(16:1(9Z)/16:0/0:0); DG(16:1(9Z)/16:1(9Z)/0:0); DG(16:1(9Z)/18:0/0:0); DG(16:1(9Z)/18:1(11Z)/0:0); DG(16:1(9Z)/18:1(9Z)/0:0); DG(16:1(9Z)/18:2(9Z,12Z)/0:0); DG(16:1(9Z)/18:3(6Z,9Z,12Z)/0:0); DG(16:1(9Z)/18:3(9Z,12Z,15Z)/0:0); DG(16:1(9Z)/18:4(6Z,9Z,12Z,15Z)/0:0); DG(16:1(9Z)/20:0/0:0); DG(16:1(9Z)/20:1(11Z)/0:0); DG(16:1(9Z)/20:2(11Z,14Z)/0:0); DG(16:1(9Z)/20:3(5Z,8Z,11Z)/0:0); DG(16:1(9Z)/20:3(8Z,11Z,14Z)/0:0); DG(16:1(9Z)/20:4(5Z,8Z,11Z,14Z)/0:0); DG(16:1(9Z)/20:4(8Z,11Z,14Z,17Z)/0:0); DG(16:1(9Z)/20:5(5Z,8Z,11Z,14Z,17Z)/0:0); DG(16:1(9Z)/22:0/0:0); DG(16:1(9Z)/22:1(13Z)/0:0); DG(16:1(9Z)/22:2(13Z,16Z)/0:0); DG(16:1(9Z)/22:4(7Z,10Z,13Z,16Z)/0:0); DG(16:1(9Z)/22:5(4Z,7Z,10Z,13Z,16Z)/0:0); DG(16:1(9Z)/22:5(7Z,10Z,13Z,16Z,19Z)/0:0); DG(16:1(9Z)/22:6(4Z,7Z,10Z,13Z,16Z,19Z)/0:0); DG(16:1(9Z)/24:0/0:0); DG(16:1(9Z)/24:1(15Z)/0:0); DG(18:0/14:0/0:0); DG(18:0/14:1(9Z)/0:0); DG(18:0/15:0/0:0); DG(18:0/16:0/0:0); DG(18:0/16:1(9Z)/0:0); DG(18:0/18:0/0:0); DG(18:0/18:1(11Z)/0:0); DG(18:0/18:1(9Z)/0:0); DG(18:0/18:2(9Z,12Z)/0:0); DG(18:0/18:3(6Z,9Z,12Z)/0:0); DG(18:0/18:3(9Z,12Z,15Z)/0:0); DG(18:0/18:4(6Z,9Z,12Z,15Z)/0:0); DG(18:0/20:0/0:0); DG(18:0/20:1(11Z)/0:0); DG(18:0/20:2(11Z,14Z)/0:0); DG(18:0/20:3(5Z,8Z,11Z)/0:0); DG(18:0/20:3(8Z,11Z,14Z)/0:0); DG(18:0/20:4(5Z,8Z,11Z,14Z)/0:0); DG(18:0/20:4(8Z,11Z,14Z,17Z)/0:0); DG(18:0/20:5(5Z,8Z,11Z,14Z,17Z)/0:0); DG(18:0/22:0/0:0); DG(18:0/22:1(13Z)/0:0); DG(18:0/22:2(13Z,16Z)/0:0); DG(18:0/22:4(7Z,10Z,13Z,16Z)/0:0); DG(18:0/22:5(4Z,7Z,10Z,13Z,16Z)/0:0); DG(18:0/22:5(7Z,10Z,13Z,16Z,19Z)/0:0); DG(18:0/22:6(4Z,7Z,10Z,13Z,16Z,19Z)/0:0); DG(18:0/24:0/0:0); DG(18:0/24:1(15Z)/0:0); DG(18:1(11Z)/14:0/0:0); DG(18:1(11Z)/14:1(9Z)/0:0); DG(18:1(11Z)/15:0/0:0); DG(18:1(11Z)/16:0/0:0); DG(18:1(11Z)/16:1(9Z)/0:0); DG(18:1(11Z)/18:0/0:0); DG(18:1(11Z)/18:1(11Z)/0:0); DG(18:1(11Z)/18:1(9Z)/0:0); DG(18:1(11Z)/18:2(9Z,12Z)/0:0); DG(18:1(11Z)/18:3(6Z,9Z,12Z)/0:0); DG(18:1(11Z)/18:3(9Z,12Z,15Z)/0:0); DG(18:1(11Z)/18:4(6Z,9Z,12Z,15Z)/0:0); DG(18:1(11Z)/20:0/0:0); DG(18:1(11Z)/20:1(11Z)/0:0); DG(18:1(11Z)/20:2(11Z,14Z)/0:0); DG(18:1(11Z)/20:3(5Z,8Z,11Z)/0:0); DG(18:1(11Z)/20:3(8Z,11Z,14Z)/0:0); DG(18:1(11Z)/20:4(5Z,8Z,11Z,14Z)/0:0); DG(18:1(11Z)/20:4(8Z,11Z,14Z,17Z)/0:0); DG(18:1(11Z)/20:5(5Z,8Z,11Z,14Z,17Z)/0:0); DG(18:1(11Z)/22:0/0:0); DG(18:1(11Z)/22:1(13Z)/0:0); DG(18:1(11Z)/22:2(13Z,16Z)/0:0); DG(18:1(11Z)/22:4(7Z,10Z,13Z,16Z)/0:0); DG(18:1(11Z)/22:5(4Z,7Z,10Z,13Z,16Z)/0:0); DG(18:1(11Z)/22:5(7Z,10Z,13Z,16Z,19Z)/0:0); DG(18:1(11Z)/22:6(4Z,7Z,10Z,13Z,16Z,19Z)/0:0); DG(18:1(11Z)/24:0/0:0); DG(18:1(11Z)/24:1(15Z)/0:0); DG(18:1(9Z)/14:0/0:0); DG(18:1(9Z)/14:1(9Z)/0:0); DG(18:1(9Z)/15:0/0:0); DG(18:1(9Z)/16:0/0:0); DG(18:1(9Z)/16:1(9Z)/0:0); DG(18:1(9Z)/18:0/0:0); DG(18:1(9Z)/18:1(11Z)/0:0); DG(18:1(9Z)/18:1(9Z)/0:0); DG(18:1(9Z)/18:2(9Z,12Z)/0:0); DG(18:1(9Z)/18:3(6Z,9Z,12Z)/0:0); DG(18:1(9Z)/18:3(9Z,12Z,15Z)/0:0); DG(18:1(9Z)/18:4(6Z,9Z,12Z,15Z)/0:0); DG(18:1(9Z)/20:0/0:0); DG(18:1(9Z)/20:1(11Z)/0:0); DG(18:1(9Z)/20:2(11Z,14Z)/0:0); DG(18:1(9Z)/20:3(5Z,8Z,11Z)/0:0); DG(18:1(9Z)/20:3(8Z,11Z,14Z)/0:0); DG(18:1(9Z)/20:4(5Z,8Z,11Z,14Z)/0:0); DG(18:1(9Z)/20:4(8Z,11Z,14Z,17Z)/0:0); DG(18:1(9Z)/20:5(5Z,8Z,11Z,14Z,17Z)/0:0); DG(18:1(9Z)/22:0/0:0); DG(18:1(9Z)/22:1(13Z)/0:0); DG(18:1(9Z)/22:2(13Z,16Z)/0:0); DG(18:1(9Z)/22:4(7Z,10Z,13Z,16Z)/0:0); DG(18:1(9Z)/22:5(4Z,7Z,10Z,13Z,16Z)/0:0); DG(18:1(9Z)/22:5(7Z,10Z,13Z,16Z,19Z)/0:0); DG(18:1(9Z)/22:6(4Z,7Z,10Z,13Z,16Z,19Z)/0:0); DG(18:1(9Z)/24:0/0:0); DG(18:1(9Z)/24:1(15Z)/0:0); DG(18:2(9Z,12Z)/14:0/0:0); DG(18:2(9Z,12Z)/14:1(9Z)/0:0); DG(18:2(9Z,12Z)/15:0/0:0); DG(18:2(9Z,12Z)/16:0/0:0); DG(18:2(9Z,12Z)/16:1(9Z)/0:0); DG(18:2(9Z,12Z)/18:0/0:0); DG(18:2(9Z,12Z)/18:1(11Z)/0:0); DG(18:2(9Z,12Z)/18:1(9Z)/0:0); DG(18:2(9Z,12Z)/18:2(9Z,12Z)/0:0); DG(18:2(9Z,12Z)/18:3(6Z,9Z,12Z)/0:0); DG(18:2(9Z,12Z)/18:3(9Z,12Z,15Z)/0:0); DG(18:2(9Z,12Z)/18:4(6Z,9Z,12Z,15Z)/0:0); DG(18:2(9Z,12Z)/20:0/0:0); DG(18:2(9Z,12Z)/20:1(11Z)/0:0); DG(18:2(9Z,12Z)/20:2(11Z,14Z)/0:0); DG(18:2(9Z,12Z)/20:3(5Z,8Z,11Z)/0:0); DG(18:2(9Z,12Z)/20:3(8Z,11Z,14Z)/0:0); DG(18:2(9Z,12Z)/20:4(5Z,8Z,11Z,14Z)/0:0); DG(18:2(9Z,12Z)/20:4(8Z,11Z,14Z,17Z)/0:0); DG(18:2(9Z,12Z)/20:5(5Z,8Z,11Z,14Z,17Z)/0:0); DG(18:2(9Z,12Z)/22:0/0:0); DG(18:2(9Z,12Z)/22:1(13Z)/0:0); DG(18:2(9Z,12Z)/22:2(13Z,16Z)/0:0); DG(18:2(9Z,12Z)/22:4(7Z,10Z,13Z,16Z)/0:0); DG(18:2(9Z,12Z)/22:5(4Z,7Z,10Z,13Z,16Z)/0:0); DG(18:2(9Z,12Z)/22:5(7Z,10Z,13Z,16Z,19Z)/0:0); DG(18:2(9Z,12Z)/22:6(4Z,7Z,10Z,13Z,16Z,19Z)/0:0); DG(18:2(9Z,12Z)/24:0/0:0); DG(18:2(9Z,12Z)/24:1(15Z)/0:0); DG(18:3(6Z,9Z,12Z)/14:0/0:0); DG(18:3(6Z,9Z,12Z)/14:1(9Z)/0:0); DG(18:3(6Z,9Z,12Z)/15:0/0:0); DG(18:3(6Z,9Z,12Z)/16:0/0:0); DG(18:3(6Z,9Z,12Z)/16:1(9Z)/0:0); DG(18:3(6Z,9Z,12Z)/18:0/0:0); DG(18:3(6Z,9Z,12Z)/18:1(11Z)/0:0); DG(18:3(6Z,9Z,12Z)/18:1(9Z)/0:0); DG(18:3(6Z,9Z,12Z)/18:2(9Z,12Z)/0:0); DG(18:3(6Z,9Z,12Z)/18:3(6Z,9Z,12Z)/0:0); DG(18:3(6Z,9Z,12Z)/18:3(9Z,12Z,15Z)/0:0); DG(18:3(6Z,9Z,12Z)/18:4(6Z,9Z,12Z,15Z)/0:0); DG(18:3(6Z,9Z,12Z)/20:0/0:0); DG(18:3(6Z,9Z,12Z)/20:1(11Z)/0:0); DG(18:3(6Z,9Z,12Z)/20:2(11Z,14Z)/0:0); DG(18:3(6Z,9Z,12Z)/20:3(5Z,8Z,11Z)/0:0); DG(18:3(6Z,9Z,12Z)/20:3(8Z,11Z,14Z)/0:0); DG(18:3(6Z,9Z,12Z)/20:4(5Z,8Z,11Z,14Z)/0:0); DG(18:3(6Z,9Z,12Z)/20:4(8Z,11Z,14Z,17Z)/0:0); DG(18:3(6Z,9Z,12Z)/20:5(5Z,8Z,11Z,14Z,17Z)/0:0); DG(18:3(6Z,9Z,12Z)/22:0/0:0); DG(18:3(6Z,9Z,12Z)/22:1(13Z)/0:0); DG(18:3(6Z,9Z,12Z)/22:2(13Z,16Z)/0:0); DG(18:3(6Z,9Z,12Z)/22:4(7Z,10Z,13Z,16Z)/0:0); DG(18:3(6Z,9Z,12Z)/22:5(4Z,7Z,10Z,13Z,16Z)/0:0); DG(18:3(6Z,9Z,12Z)/22:5(7Z,10Z,13Z,16Z,19Z)/0:0); DG(18:3(6Z,9Z,12Z)/22:6(4Z,7Z,10Z,13Z,16Z,19Z)/0:0); DG(18:3(6Z,9Z,12Z)/24:0/0:0); DG(18:3(6Z,9Z,12Z)/24:1(15Z)/0:0); DG(18:3(9Z,12Z,15Z)/14:0/0:0); DG(18:3(9Z,12Z,15Z)/14:1(9Z)/0:0); DG(18:3(9Z,12Z,15Z)/15:0/0:0); DG(18:3(9Z,12Z,15Z)/16:0/0:0); DG(18:3(9Z,12Z,15Z)/16:1(9Z)/0:0); DG(18:3(9Z,12Z,15Z)/18:0/0:0); DG(18:3(9Z,12Z,15Z)/18:1(11Z)/0:0); DG(18:3(9Z,12Z,15Z)/18:1(9Z)/0:0); DG(18:3(9Z,12Z,15Z)/18:2(9Z,12Z)/0:0); DG(18:3(9Z,12Z,15Z)/18:3(6Z,9Z,12Z)/0:0); DG(18:3(9Z,12Z,15Z)/18:3(9Z,12Z,15Z)/0:0); DG(18:3(9Z,12Z,15Z)/18:4(6Z,9Z,12Z,15Z)/0:0); DG(18:3(9Z,12Z,15Z)/20:0/0:0); DG(18:3(9Z,12Z,15Z)/20:1(11Z)/0:0); DG(18:3(9Z,12Z,15Z)/20:2(11Z,14Z)/0:0); DG(18:3(9Z,12Z,15Z)/20:3(5Z,8Z,11Z)/0:0); DG(18:3(9Z,12Z,15Z)/20:3(8Z,11Z,14Z)/0:0); DG(18:3(9Z,12Z,15Z)/20:4(5Z,8Z,11Z,14Z)/0:0); DG(18:3(9Z,12Z,15Z)/20:4(8Z,11Z,14Z,17Z)/0:0); DG(18:3(9Z,12Z,15Z)/20:5(5Z,8Z,11Z,14Z,17Z)/0:0); DG(18:3(9Z,12Z,15Z)/22:0/0:0); DG(18:3(9Z,12Z,15Z)/22:1(13Z)/0:0); DG(18:3(9Z,12Z,15Z)/22:2(13Z,16Z)/0:0); DG(18:3(9Z,12Z,15Z)/22:4(7Z,10Z,13Z,16Z)/0:0); DG(18:3(9Z,12Z,15Z)/22:5(4Z,7Z,10Z,13Z,16Z)/0:0); DG(18:3(9Z,12Z,15Z)/22:5(7Z,10Z,13Z,16Z,19Z)/0:0); DG(18:3(9Z,12Z,15Z)/22:6(4Z,7Z,10Z,13Z,16Z,19Z)/0:0); DG(18:3(9Z,12Z,15Z)/24:0/0:0); DG(18:3(9Z,12Z,15Z)/24:1(15Z)/0:0); DG(18:4(6Z,9Z,12Z,15Z)/14:0/0:0); DG(18:4(6Z,9Z,12Z,15Z)/14:1(9Z)/0:0); DG(18:4(6Z,9Z,12Z,15Z)/15:0/0:0); DG(18:4(6Z,9Z,12Z,15Z)/16:0/0:0); DG(18:4(6Z,9Z,12Z,15Z)/16:1(9Z)/0:0); DG(18:4(6Z,9Z,12Z,15Z)/18:0/0:0); DG(18:4(6Z,9Z,12Z,15Z)/18:1(11Z)/0:0); DG(18:4(6Z,9Z,12Z,15Z)/18:1(9Z)/0:0); DG(18:4(6Z,9Z,12Z,15Z)/18:2(9Z,12Z)/0:0); DG(18:4(6Z,9Z,12Z,15Z)/18:3(6Z,9Z,12Z)/0:0); DG(18:4(6Z,9Z,12Z,15Z)/18:3(9Z,12Z,15Z)/0:0); DG(18:4(6Z,9Z,12Z,15Z)/18:4(6Z,9Z,12Z,15Z)/0:0); DG(18:4(6Z,9Z,12Z,15Z)/20:0/0:0); DG(18:4(6Z,9Z,12Z,15Z)/20:1(11Z)/0:0); DG(18:4(6Z,9Z,12Z,15Z)/20:2(11Z,14Z)/0:0); DG(18:4(6Z,9Z,12Z,15Z)/20:3(5Z,8Z,11Z)/0:0); DG(18:4(6Z,9Z,12Z,15Z)/20:3(8Z,11Z,14Z)/0:0); DG(18:4(6Z,9Z,12Z,15Z)/20:4(5Z,8Z,11Z,14Z)/0:0); DG(18:4(6Z,9Z,12Z,15Z)/20:4(8Z,11Z,14Z,17Z)/0:0); DG(18:4(6Z,9Z,12Z,15Z)/20:5(5Z,8Z,11Z,14Z,17Z)/0:0); DG(18:4(6Z,9Z,12Z,15Z)/22:0/0:0); DG(18:4(6Z,9Z,12Z,15Z)/22:1(13Z)/0:0); DG(18:4(6Z,9Z,12Z,15Z)/22:2(13Z,16Z)/0:0); DG(18:4(6Z,9Z,12Z,15Z)/22:4(7Z,10Z,13Z,16Z)/0:0); DG(18:4(6Z,9Z,12Z,15Z)/22:5(4Z,7Z,10Z,13Z,16Z)/0:0); DG(18:4(6Z,9Z,12Z,15Z)/22:5(7Z,10Z,13Z,16Z,19Z)/0:0); DG(18:4(6Z,9Z,12Z,15Z)/22:6(4Z,7Z,10Z,13Z,16Z,19Z)/0:0); DG(18:4(6Z,9Z,12Z,15Z)/24:0/0:0); DG(18:4(6Z,9Z,12Z,15Z)/24:1(15Z)/0:0); DG(20:0/14:0/0:0); DG(20:0/14:1(9Z)/0:0); DG(20:0/15:0/0:0); DG(20:0/16:0/0:0); DG(20:0/16:1(9Z)/0:0); DG(20:0/18:0/0:0); DG(20:0/18:1(11Z)/0:0); DG(20:0/18:1(9Z)/0:0); DG(20:0/18:2(9Z,12Z)/0:0); DG(20:0/18:3(6Z,9Z,12Z)/0:0); DG(20:0/18:3(9Z,12Z,15Z)/0:0); DG(20:0/18:4(6Z,9Z,12Z,15Z)/0:0); DG(20:0/20:0/0:0); DG(20:0/20:1(11Z)/0:0); DG(20:0/20:2(11Z,14Z)/0:0); DG(20:0/20:3(5Z,8Z,11Z)/0:0); DG(20:0/20:3(8Z,11Z,14Z)/0:0); DG(20:0/20:4(5Z,8Z,11Z,14Z)/0:0); DG(20:0/20:4(8Z,11Z,14Z,17Z)/0:0); DG(20:0/20:5(5Z,8Z,11Z,14Z,17Z)/0:0); DG(20:0/22:0/0:0); DG(20:0/22:1(13Z)/0:0); DG(20:0/22:2(13Z,16Z)/0:0); DG(20:0/22:4(7Z,10Z,13Z,16Z)/0:0); DG(20:0/22:5(4Z,7Z,10Z,13Z,16Z)/0:0); DG(20:0/22:5(7Z,10Z,13Z,16Z,19Z)/0:0); DG(20:0/22:6(4Z,7Z,10Z,13Z,16Z,19Z)/0:0); DG(20:0/24:0/0:0); DG(20:0/24:1(15Z)/0:0); DG(20:1(11Z)/14:0/0:0); DG(20:1(11Z)/14:1(9Z)/0:0); DG(20:1(11Z)/15:0/0:0); DG(20:1(11Z)/16:0/0:0); DG(20:1(11Z)/16:1(9Z)/0:0); DG(20:1(11Z)/18:0/0:0); DG(20:1(11Z)/18:1(11Z)/0:0); DG(20:1(11Z)/18:1(9Z)/0:0); DG(20:1(11Z)/18:2(9Z,12Z)/0:0); DG(20:1(11Z)/18:3(6Z,9Z,12Z)/0:0); DG(20:1(11Z)/18:3(9Z,12Z,15Z)/0:0); DG(20:1(11Z)/18:4(6Z,9Z,12Z,15Z)/0:0); DG(20:1(11Z)/20:0/0:0); DG(20:1(11Z)/20:1(11Z)/0:0); DG(20:1(11Z)/20:2(11Z,14Z)/0:0); DG(20:1(11Z)/20:3(5Z,8Z,11Z)/0:0); DG(20:1(11Z)/20:3(8Z,11Z,14Z)/0:0); DG(20:1(11Z)/20:4(5Z,8Z,11Z,14Z)/0:0); DG(20:1(11Z)/20:4(8Z,11Z,14Z,17Z)/0:0); DG(20:1(11Z)/20:5(5Z,8Z,11Z,14Z,17Z)/0:0); DG(20:1(11Z)/22:0/0:0); DG(20:1(11Z)/22:1(13Z)/0:0); DG(20:1(11Z)/22:2(13Z,16Z)/0:0); DG(20:1(11Z)/22:4(7Z,10Z,13Z,16Z)/0:0); DG(20:1(11Z)/22:5(4Z,7Z,10Z,13Z,16Z)/0:0); DG(20:1(11Z)/22:5(7Z,10Z,13Z,16Z,19Z)/0:0); DG(20:1(11Z)/22:6(4Z,7Z,10Z,13Z,16Z,19Z)/0:0); DG(20:1(11Z)/24:0/0:0); DG(20:1(11Z)/24:1(15Z)/0:0); DG(20:2(11Z,14Z)/14:0/0:0); DG(20:2(11Z,14Z)/14:1(9Z)/0:0); DG(20:2(11Z,14Z)/15:0/0:0); DG(20:2(11Z,14Z)/16:0/0:0); DG(20:2(11Z,14Z)/16:1(9Z)/0:0); DG(20:2(11Z,14Z)/18:0/0:0); DG(20:2(11Z,14Z)/18:1(11Z)/0:0); DG(20:2(11Z,14Z)/18:1(9Z)/0:0); DG(20:2(11Z,14Z)/18:2(9Z,12Z)/0:0); DG(20:2(11Z,14Z)/18:3(6Z,9Z,12Z)/0:0); DG(20:2(11Z,14Z)/18:3(9Z,12Z,15Z)/0:0); DG(20:2(11Z,14Z)/18:4(6Z,9Z,12Z,15Z)/0:0); DG(20:2(11Z,14Z)/20:0/0:0); DG(20:2(11Z,14Z)/20:1(11Z)/0:0); DG(20:2(11Z,14Z)/20:2(11Z,14Z)/0:0); DG(20:2(11Z,14Z)/20:3(5Z,8Z,11Z)/0:0); DG(20:2(11Z,14Z)/20:3(8Z,11Z,14Z)/0:0); DG(20:2(11Z,14Z)/20:4(5Z,8Z,11Z,14Z)/0:0); DG(20:2(11Z,14Z)/20:4(8Z,11Z,14Z,17Z)/0:0); DG(20:2(11Z,14Z)/20:5(5Z,8Z,11Z,14Z,17Z)/0:0); DG(20:2(11Z,14Z)/22:0/0:0); DG(20:2(11Z,14Z)/22:1(13Z)/0:0); DG(20:2(11Z,14Z)/22:2(13Z,16Z)/0:0); DG(20:2(11Z,14Z)/22:4(7Z,10Z,13Z,16Z)/0:0); DG(20:2(11Z,14Z)/22:5(4Z,7Z,10Z,13Z,16Z)/0:0); DG(20:2(11Z,14Z)/22:5(7Z,10Z,13Z,16Z,19Z)/0:0); DG(20:2(11Z,14Z)/22:6(4Z,7Z,10Z,13Z,16Z,19Z)/0:0); DG(20:2(11Z,14Z)/24:0/0:0); DG(20:2(11Z,14Z)/24:1(15Z)/0:0); DG(20:3(5Z,8Z,11Z)/14:0/0:0); DG(20:3(5Z,8Z,11Z)/14:1(9Z)/0:0); DG(20:3(5Z,8Z,11Z)/15:0/0:0); DG(20:3(5Z,8Z,11Z)/16:0/0:0); DG(20:3(5Z,8Z,11Z)/16:1(9Z)/0:0); DG(20:3(5Z,8Z,11Z)/18:0/0:0); DG(20:3(5Z,8Z,11Z)/18:1(11Z)/0:0); DG(20:3(5Z,8Z,11Z)/18:1(9Z)/0:0); DG(20:3(5Z,8Z,11Z)/18:2(9Z,12Z)/0:0); DG(20:3(5Z,8Z,11Z)/18:3(6Z,9Z,12Z)/0:0); DG(20:3(5Z,8Z,11Z)/18:3(9Z,12Z,15Z)/0:0); DG(20:3(5Z,8Z,11Z)/18:4(6Z,9Z,12Z,15Z)/0:0); DG(20:3(5Z,8Z,11Z)/20:0/0:0); DG(20:3(5Z,8Z,11Z)/20:1(11Z)/0:0); DG(20:3(5Z,8Z,11Z)/20:2(11Z,14Z)/0:0); DG(20:3(5Z,8Z,11Z)/20:3(5Z,8Z,11Z)/0:0); DG(20:3(5Z,8Z,11Z)/20:3(8Z,11Z,14Z)/0:0); DG(20:3(5Z,8Z,11Z)/20:4(5Z,8Z,11Z,14Z)/0:0); DG(20:3(5Z,8Z,11Z)/20:4(8Z,11Z,14Z,17Z)/0:0); DG(20:3(5Z,8Z,11Z)/20:5(5Z,8Z,11Z,14Z,17Z)/0:0); DG(20:3(5Z,8Z,11Z)/22:0/0:0); DG(20:3(5Z,8Z,11Z)/22:1(13Z)/0:0); DG(20:3(5Z,8Z,11Z)/22:2(13Z,16Z)/0:0); DG(20:3(5Z,8Z,11Z)/22:4(7Z,10Z,13Z,16Z)/0:0); DG(20:3(5Z,8Z,11Z)/22:5(4Z,7Z,10Z,13Z,16Z)/0:0); DG(20:3(5Z,8Z,11Z)/22:5(7Z,10Z,13Z,16Z,19Z)/0:0); DG(20:3(5Z,8Z,11Z)/22:6(4Z,7Z,10Z,13Z,16Z,19Z)/0:0); DG(20:3(5Z,8Z,11Z)/24:0/0:0); DG(20:3(5Z,8Z,11Z)/24:1(15Z)/0:0); DG(20:3(8Z,11Z,14Z)/14:0/0:0); DG(20:3(8Z,11Z,14Z)/14:1(9Z)/0:0); DG(20:3(8Z,11Z,14Z)/15:0/0:0); DG(20:3(8Z,11Z,14Z)/16:0/0:0); DG(20:3(8Z,11Z,14Z)/16:1(9Z)/0:0); DG(20:3(8Z,11Z,14Z)/18:0/0:0); DG(20:3(8Z,11Z,14Z)/18:1(11Z)/0:0); DG(20:3(8Z,11Z,14Z)/18:1(9Z)/0:0); DG(20:3(8Z,11Z,14Z)/18:2(9Z,12Z)/0:0); DG(20:3(8Z,11Z,14Z)/18:3(6Z,9Z,12Z)/0:0); DG(20:3(8Z,11Z,14Z)/18:3(9Z,12Z,15Z)/0:0); DG(20:3(8Z,11Z,14Z)/18:4(6Z,9Z,12Z,15Z)/0:0); DG(20:3(8Z,11Z,14Z)/20:0/0:0); DG(20:3(8Z,11Z,14Z)/20:1(11Z)/0:0); DG(20:3(8Z,11Z,14Z)/20:2(11Z,14Z)/0:0); DG(20:3(8Z,11Z,14Z)/20:3(5Z,8Z,11Z)/0:0); DG(20:3(8Z,11Z,14Z)/20:3(8Z,11Z,14Z)/0:0); DG(20:3(8Z,11Z,14Z)/20:4(5Z,8Z,11Z,14Z)/0:0); DG(20:3(8Z,11Z,14Z)/20:4(8Z,11Z,14Z,17Z)/0:0); DG(20:3(8Z,11Z,14Z)/20:5(5Z,8Z,11Z,14Z,17Z)/0:0); DG(20:3(8Z,11Z,14Z)/22:0/0:0); DG(20:3(8Z,11Z,14Z)/22:1(13Z)/0:0); DG(20:3(8Z,11Z,14Z)/22:2(13Z,16Z)/0:0); DG(20:3(8Z,11Z,14Z)/22:4(7Z,10Z,13Z,16Z)/0:0); DG(20:3(8Z,11Z,14Z)/22:5(4Z,7Z,10Z,13Z,16Z)/0:0); DG(20:3(8Z,11Z,14Z)/22:5(7Z,10Z,13Z,16Z,19Z)/0:0); DG(20:3(8Z,11Z,14Z)/22:6(4Z,7Z,10Z,13Z,16Z,19Z)/0:0); DG(20:3(8Z,11Z,14Z)/24:0/0:0); DG(20:3(8Z,11Z,14Z)/24:1(15Z)/0:0); DG(20:4(5Z,8Z,11Z,14Z)/14:0/0:0); DG(20:4(5Z,8Z,11Z,14Z)/14:1(9Z)/0:0); DG(20:4(5Z,8Z,11Z,14Z)/15:0/0:0); DG(20:4(5Z,8Z,11Z,14Z)/16:0/0:0); DG(20:4(5Z,8Z,11Z,14Z)/16:1(9Z)/0:0); DG(20:4(5Z,8Z,11Z,14Z)/18:0/0:0); DG(20:4(5Z,8Z,11Z,14Z)/18:1(11Z)/0:0); DG(20:4(5Z,8Z,11Z,14Z)/18:1(9Z)/0:0); DG(20:4(5Z,8Z,11Z,14Z)/18:2(9Z,12Z)/0:0); DG(20:4(5Z,8Z,11Z,14Z)/18:3(6Z,9Z,12Z)/0:0); DG(20:4(5Z,8Z,11Z,14Z)/18:3(9Z,12Z,15Z)/0:0); DG(20:4(5Z,8Z,11Z,14Z)/18:4(6Z,9Z,12Z,15Z)/0:0); DG(20:4(5Z,8Z,11Z,14Z)/20:0/0:0); DG(20:4(5Z,8Z,11Z,14Z)/20:1(11Z)/0:0); DG(20:4(5Z,8Z,11Z,14Z)/20:2(11Z,14Z)/0:0); DG(20:4(5Z,8Z,11Z,14Z)/20:3(5Z,8Z,11Z)/0:0); DG(20:4(5Z,8Z,11Z,14Z)/20:3(8Z,11Z,14Z)/0:0); DG(20:4(5Z,8Z,11Z,14Z)/20:4(5Z,8Z,11Z,14Z)/0:0); DG(20:4(5Z,8Z,11Z,14Z)/20:4(8Z,11Z,14Z,17Z)/0:0); DG(20:4(5Z,8Z,11Z,14Z)/20:5(5Z,8Z,11Z,14Z,17Z)/0:0); DG(20:4(5Z,8Z,11Z,14Z)/22:0/0:0); DG(20:4(5Z,8Z,11Z,14Z)/22:1(13Z)/0:0); DG(20:4(5Z,8Z,11Z,14Z)/22:2(13Z,16Z)/0:0); DG(20:4(5Z,8Z,11Z,14Z)/22:4(7Z,10Z,13Z,16Z)/0:0); DG(20:4(5Z,8Z,11Z,14Z)/22:5(4Z,7Z,10Z,13Z,16Z)/0:0); DG(20:4(5Z,8Z,11Z,14Z)/22:5(7Z,10Z,13Z,16Z,19Z)/0:0); DG(20:4(5Z,8Z,11Z,14Z)/22:6(4Z,7Z,10Z,13Z,16Z,19Z)/0:0); DG(20:4(5Z,8Z,11Z,14Z)/24:0/0:0); DG(20:4(5Z,8Z,11Z,14Z)/24:1(15Z)/0:0); DG(20:4(8Z,11Z,14Z,17Z)/14:0/0:0); DG(20:4(8Z,11Z,14Z,17Z)/14:1(9Z)/0:0); DG(20:4(8Z,11Z,14Z,17Z)/15:0/0:0); DG(20:4(8Z,11Z,14Z,17Z)/16:0/0:0); DG(20:4(8Z,11Z,14Z,17Z)/16:1(9Z)/0:0); DG(20:4(8Z,11Z,14Z,17Z)/18:0/0:0); DG(20:4(8Z,11Z,14Z,17Z)/18:1(11Z)/0:0); DG(20:4(8Z,11Z,14Z,17Z)/18:1(9Z)/0:0); DG(20:4(8Z,11Z,14Z,17Z)/18:2(9Z,12Z)/0:0); DG(20:4(8Z,11Z,14Z,17Z)/18:3(6Z,9Z,12Z)/0:0); DG(20:4(8Z,11Z,14Z,17Z)/18:3(9Z,12Z,15Z)/0:0); DG(20:4(8Z,11Z,14Z,17Z)/18:4(6Z,9Z,12Z,15Z)/0:0); DG(20:4(8Z,11Z,14Z,17Z)/20:0/0:0); DG(20:4(8Z,11Z,14Z,17Z)/20:1(11Z)/0:0); DG(20:4(8Z,11Z,14Z,17Z)/20:2(11Z,14Z)/0:0); DG(20:4(8Z,11Z,14Z,17Z)/20:3(5Z,8Z,11Z)/0:0); DG(20:4(8Z,11Z,14Z,17Z)/20:3(8Z,11Z,14Z)/0:0); DG(20:4(8Z,11Z,14Z,17Z)/20:4(5Z,8Z,11Z,14Z)/0:0); DG(20:4(8Z,11Z,14Z,17Z)/20:4(8Z,11Z,14Z,17Z)/0:0); DG(20:4(8Z,11Z,14Z,17Z)/20:5(5Z,8Z,11Z,14Z,17Z)/0:0); DG(20:4(8Z,11Z,14Z,17Z)/22:0/0:0); DG(20:4(8Z,11Z,14Z,17Z)/22:1(13Z)/0:0); DG(20:4(8Z,11Z,14Z,17Z)/22:2(13Z,16Z)/0:0); DG(20:4(8Z,11Z,14Z,17Z)/22:4(7Z,10Z,13Z,16Z)/0:0); DG(20:4(8Z,11Z,14Z,17Z)/22:5(4Z,7Z,10Z,13Z,16Z)/0:0); DG(20:4(8Z,11Z,14Z,17Z)/22:5(7Z,10Z,13Z,16Z,19Z)/0:0); DG(20:4(8Z,11Z,14Z,17Z)/22:6(4Z,7Z,10Z,13Z,16Z,19Z)/0:0); DG(20:4(8Z,11Z,14Z,17Z)/24:0/0:0); DG(20:4(8Z,11Z,14Z,17Z)/24:1(15Z)/0:0); DG(20:5(5Z,8Z,11Z,14Z,17Z)/14:0/0:0); DG(20:5(5Z,8Z,11Z,14Z,17Z)/14:1(9Z)/0:0); DG(20:5(5Z,8Z,11Z,14Z,17Z)/15:0/0:0); DG(20:5(5Z,8Z,11Z,14Z,17Z)/16:0/0:0); DG(20:5(5Z,8Z,11Z,14Z,17Z)/16:1(9Z)/0:0); DG(20:5(5Z,8Z,11Z,14Z,17Z)/18:0/0:0); DG(20:5(5Z,8Z,11Z,14Z,17Z)/18:1(11Z)/0:0); DG(20:5(5Z,8Z,11Z,14Z,17Z)/18:1(9Z)/0:0); DG(20:5(5Z,8Z,11Z,14Z,17Z)/18:2(9Z,12Z)/0:0); DG(20:5(5Z,8Z,11Z,14Z,17Z)/18:3(6Z,9Z,12Z)/0:0); DG(20:5(5Z,8Z,11Z,14Z,17Z)/18:3(9Z,12Z,15Z)/0:0); DG(20:5(5Z,8Z,11Z,14Z,17Z)/18:4(6Z,9Z,12Z,15Z)/0:0); DG(20:5(5Z,8Z,11Z,14Z,17Z)/20:0/0:0); DG(20:5(5Z,8Z,11Z,14Z,17Z)/20:1(11Z)/0:0); DG(20:5(5Z,8Z,11Z,14Z,17Z)/20:2(11Z,14Z)/0:0); DG(20:5(5Z,8Z,11Z,14Z,17Z)/20:3(5Z,8Z,11Z)/0:0); DG(20:5(5Z,8Z,11Z,14Z,17Z)/20:3(8Z,11Z,14Z)/0:0); DG(20:5(5Z,8Z,11Z,14Z,17Z)/20:4(5Z,8Z,11Z,14Z)/0:0); DG(20:5(5Z,8Z,11Z,14Z,17Z)/20:4(8Z,11Z,14Z,17Z)/0:0); DG(20:5(5Z,8Z,11Z,14Z,17Z)/20:5(5Z,8Z,11Z,14Z,17Z)/0:0); DG(20:5(5Z,8Z,11Z,14Z,17Z)/22:0/0:0); DG(20:5(5Z,8Z,11Z,14Z,17Z)/22:1(13Z)/0:0); DG(20:5(5Z,8Z,11Z,14Z,17Z)/22:2(13Z,16Z)/0:0); DG(20:5(5Z,8Z,11Z,14Z,17Z)/22:4(7Z,10Z,13Z,16Z)/0:0); DG(20:5(5Z,8Z,11Z,14Z,17Z)/22:5(4Z,7Z,10Z,13Z,16Z)/0:0); DG(20:5(5Z,8Z,11Z,14Z,17Z)/22:5(7Z,10Z,13Z,16Z,19Z)/0:0); DG(20:5(5Z,8Z,11Z,14Z,17Z)/22:6(4Z,7Z,10Z,13Z,16Z,19Z)/0:0); DG(20:5(5Z,8Z,11Z,14Z,17Z)/24:0/0:0); DG(20:5(5Z,8Z,11Z,14Z,17Z)/24:1(15Z)/0:0); DG(22:0/14:0/0:0); DG(22:0/14:1(9Z)/0:0); DG(22:0/15:0/0:0); DG(22:0/16:0/0:0); DG(22:0/16:1(9Z)/0:0); DG(22:0/18:0/0:0); DG(22:0/18:1(11Z)/0:0); DG(22:0/18:1(9Z)/0:0); DG(22:0/18:2(9Z,12Z)/0:0); DG(22:0/18:3(6Z,9Z,12Z)/0:0); DG(22:0/18:3(9Z,12Z,15Z)/0:0); DG(22:0/18:4(6Z,9Z,12Z,15Z)/0:0); DG(22:0/20:0/0:0); DG(22:0/20:1(11Z)/0:0); DG(22:0/20:2(11Z,14Z)/0:0); DG(22:0/20:3(5Z,8Z,11Z)/0:0); DG(22:0/20:3(8Z,11Z,14Z)/0:0); DG(22:0/20:4(5Z,8Z,11Z,14Z)/0:0); DG(22:0/20:4(8Z,11Z,14Z,17Z)/0:0); DG(22:0/20:5(5Z,8Z,11Z,14Z,17Z)/0:0); DG(22:0/22:0/0:0); DG(22:0/22:1(13Z)/0:0); DG(22:0/22:2(13Z,16Z)/0:0); DG(22:0/22:4(7Z,10Z,13Z,16Z)/0:0); DG(22:0/22:5(4Z,7Z,10Z,13Z,16Z)/0:0); DG(22:0/22:5(7Z,10Z,13Z,16Z,19Z)/0:0); DG(22:0/22:6(4Z,7Z,10Z,13Z,16Z,19Z)/0:0)